# Biosynthesis of secondary metabolites - Mycolicibacterium gadium (part 1 of 3)
KEGG pathway mgad01110
Organism: Mycolicibacterium gadium (Prokaryotes > Bacteria > Actinomycetota > Mycolicibacterium)
Derived from the reference map by orthology, which does not show that the pathway is active here.
Class: Pathway map

[Valine/isoleucine biosynthesis, pyruvate => valine / 2-oxobutanoate => isoleucine (module M00019, complete in this genome)]
(1) Pyruvate <=> (S)-2-Acetolactate. (S)-2-Acetolactate + CO2 <=> 2 Pyruvate (R00226, EC 2.2.1.6). Catalysed by acetolactate synthase I/II/III large subunit: ilvB (MGAD_18410), MGAD_27500, MGAD_33970; acetolactate synthase I/III small subunit: ilvH (MGAD_18400).
(2) (S)-2-Acetolactate <=> 3-Hydroxy-3-methyl-2-oxobutanoic acid (R05071, EC 1.1.1.86). Catalysed by ketol-acid reductoisomerase: ilvC (MGAD_18390).
(3) 3-Hydroxy-3-methyl-2-oxobutanoic acid <=> (R)-2,3-Dihydroxy-3-methylbutanoate. (R)-2,3-Dihydroxy-3-methylbutanoate + NADP+ <=> 3-Hydroxy-3-methyl-2-oxobutanoic acid + NADPH + H+ (R04440, EC 1.1.1.86). Catalysed by ketol-acid reductoisomerase: ilvC.
Alternative to steps 2-3: (S)-2-Acetolactate => (R)-2,3-Dihydroxy-3-methylbutanoate. (R)-2,3-Dihydroxy-3-methylbutanoate + NADP+ <=> (S)-2-Acetolactate + NADPH + H+ (R04439, EC 1.1.1.86). Catalysed by ketol-acid reductoisomerase: ilvC.
(4) (R)-2,3-Dihydroxy-3-methylbutanoate <=> 3-Methyl-2-oxobutanoic acid. (R)-2,3-Dihydroxy-3-methylbutanoate <=> 3-Methyl-2-oxobutanoic acid + H2O (R04441, EC 4.2.1.9). Catalysed by dihydroxy-acid dehydratase: ilvD (MGAD_45090).
(5) 3-Methyl-2-oxobutanoic acid <=> L-Valine. L-Valine + 2-Oxoglutarate <=> 3-Methyl-2-oxobutanoic acid + L-Glutamate (R01214, EC 2.6.1.42). Catalysed by branched-chain amino acid aminotransferase: ilvE (MGAD_04240).
(6) New starting compound: 2-Oxobutanoate <=> (S)-2-Aceto-2-hydroxybutanoate. Pyruvate + 2-Oxobutanoate <=> (S)-2-Aceto-2-hydroxybutanoate + CO2 (R08648, EC 2.2.1.6). Catalysed by acetolactate synthase I/II/III large subunit: ilvB, MGAD_27500, MGAD_33970; acetolactate synthase I/III small subunit: ilvH.
(7) (S)-2-Aceto-2-hydroxybutanoate <=> (R)-3-Hydroxy-3-methyl-2-oxopentanoate (R05069, EC 1.1.1.86). Catalysed by ketol-acid reductoisomerase: ilvC.
(8) (R)-3-Hydroxy-3-methyl-2-oxopentanoate <=> (R)-2,3-Dihydroxy-3-methylpentanoate. (R)-2,3-Dihydroxy-3-methylpentanoate + NADP+ <=> (R)-3-Hydroxy-3-methyl-2-oxopentanoate + NADPH + H+ (R05068, EC 1.1.1.86). Catalysed by ketol-acid reductoisomerase: ilvC.
(9) (R)-2,3-Dihydroxy-3-methylpentanoate <=> (S)-3-Methyl-2-oxopentanoic acid. (R)-2,3-Dihydroxy-3-methylpentanoate <=> (S)-3-Methyl-2-oxopentanoic acid + H2O (R05070, EC 4.2.1.9). Catalysed by dihydroxy-acid dehydratase: ilvD.
(10) (S)-3-Methyl-2-oxopentanoic acid <=> L-Isoleucine. L-Isoleucine + 2-Oxoglutarate <=> (S)-3-Methyl-2-oxopentanoic acid + L-Glutamate (R02199, EC 2.6.1.42). Catalysed by branched-chain amino acid aminotransferase: ilvE.

[Histidine biosynthesis, PRPP => histidine (module M00026, complete in this genome)]
(1) 5-Phospho-alpha-D-ribose 1-diphosphate <=> 1-(5-Phospho-D-ribosyl)-ATP. 1-(5-Phospho-D-ribosyl)-ATP + Diphosphate <=> ATP + 5-Phospho-alpha-D-ribose 1-diphosphate (R01071, EC 2.4.2.17). Catalysed by ATP phosphoribosyltransferase: hisG (MGAD_10610).
(2) 1-(5-Phospho-D-ribosyl)-ATP <=> Phosphoribosyl-AMP. 1-(5-Phospho-D-ribosyl)-ATP + H2O <=> Phosphoribosyl-AMP + Diphosphate (R04035, EC 3.6.1.31). Catalysed by phosphoribosyl-ATP pyrophosphohydrolase: hisE (MGAD_10620).
(3) Phosphoribosyl-AMP <=> 5-(5-Phospho-D-ribosylaminoformimino)-1-(5-phosphoribosyl)-imidazole-4-carboxamide. Phosphoribosyl-AMP + H2O <=> 5-(5-Phospho-D-ribosylaminoformimino)-1-(5-phosphoribosyl)-imidazole-4-carboxamide (R04037, EC 3.5.4.19). Catalysed by phosphoribosyl-AMP cyclohydrolase: hisI (MGAD_11060).
(4) 5-(5-Phospho-D-ribosylaminoformimino)-1-(5-phosphoribosyl)-imidazole-4-carboxamide <=> N-(5'-Phospho-D-1'-ribulosylformimino)-5-amino-1-(5''-phospho-D-ribosyl)-4-imidazolecarboxamide (R04640, EC 5.3.1.16). Catalysed by phosphoribosyl isomerase A: priA_1 (MGAD_11090).
(5) N-(5'-Phospho-D-1'-ribulosylformimino)-5-amino-1-(5''-phospho-D-ribosyl)-4-imidazolecarboxamide <=> D-erythro-1-(Imidazol-4-yl)glycerol 3-phosphate. N-(5'-Phospho-D-1'-ribulosylformimino)-5-amino-1-(5''-phospho-D-ribosyl)-4-imidazolecarboxamide + L-Glutamine <=> D-erythro-1-(Imidazol-4-yl)glycerol 3-phosphate + 1-(5'-Phosphoribosyl)-5-amino-4-imidazolecarboxamide + L-Glutamate (R04558, EC 4.3.2.10). Catalysed by imidazole glycerol-phosphate synthase subunit HisF: hisF (MGAD_11070); imidazole glycerol-phosphate synthase subunit HisH: hisH (MGAD_11100).
(6) D-erythro-1-(Imidazol-4-yl)glycerol 3-phosphate <=> 3-(Imidazol-4-yl)-2-oxopropyl phosphate. D-erythro-1-(Imidazol-4-yl)glycerol 3-phosphate <=> 3-(Imidazol-4-yl)-2-oxopropyl phosphate + H2O (R03457, EC 4.2.1.19). Catalysed by imidazoleglycerol-phosphate dehydratase: hisB (MGAD_11110).
(7) 3-(Imidazol-4-yl)-2-oxopropyl phosphate <=> L-Histidinol phosphate. L-Histidinol phosphate + 2-Oxoglutarate <=> 3-(Imidazol-4-yl)-2-oxopropyl phosphate + L-Glutamate (R03243, EC 2.6.1.9). Catalysed by histidinol-phosphate aminotransferase: MGAD_03820, hisC (MGAD_11120), MGAD_27470, pat (MGAD_40220).
(8) L-Histidinol phosphate <=> L-Histidinol. L-Histidinol phosphate + H2O <=> L-Histidinol + Orthophosphate (R03013, EC 3.1.3.15). Catalysed by histidinol-phosphatase: MGAD_23550.
(9) L-Histidinol <=> L-Histidinal. L-Histidinol + NAD+ <=> L-Histidinal + NADH + H+ (R03012, EC 1.1.1.23). Catalysed by histidinol dehydrogenase: hisD (MGAD_11130).
(10) L-Histidinal <=> L-Histidine. L-Histidinal + H2O + NAD+ <=> L-Histidine + NADH + H+ (R01163, EC 1.1.1.23). Catalysed by histidinol dehydrogenase: hisD.

[C5 isoprenoid biosynthesis, non-mevalonate pathway (module M00096, complete in this genome)]
(1) D-Glyceraldehyde 3-phosphate + Pyruvate <=> 1-Deoxy-D-xylulose 5-phosphate. Pyruvate + D-Glyceraldehyde 3-phosphate <=> 1-Deoxy-D-xylulose 5-phosphate + CO2 (R05636, EC 2.2.1.7). Catalysed by 1-deoxy-D-xylulose-5-phosphate synthase: dxs (MGAD_14520).
(2) 1-Deoxy-D-xylulose 5-phosphate <=> 2-C-Methyl-D-erythritol 4-phosphate. 2-C-Methyl-D-erythritol 4-phosphate + NADP+ <=> 1-Deoxy-D-xylulose 5-phosphate + NADPH + H+ (R05688, EC 1.1.1.267). Catalysed by 1-deoxy-D-xylulose-5-phosphate reductoisomerase: dxr (MGAD_16620).
(3) 2-C-Methyl-D-erythritol 4-phosphate <=> 4-(Cytidine 5'-diphospho)-2-C-methyl-D-erythritol. 2-C-Methyl-D-erythritol 4-phosphate + CTP <=> 4-(Cytidine 5'-diphospho)-2-C-methyl-D-erythritol + Diphosphate (R05633, EC 2.7.7.60). Catalysed by 2-C-methyl-D-erythritol 4-phosphate cytidylyltransferase: MGAD_57550, ispD (MGAD_57560).
(4) 4-(Cytidine 5'-diphospho)-2-C-methyl-D-erythritol <=> 2-Phospho-4-(cytidine 5'-diphospho)-2-C-methyl-D-erythritol. 4-(Cytidine 5'-diphospho)-2-C-methyl-D-erythritol + ATP <=> 2-Phospho-4-(cytidine 5'-diphospho)-2-C-methyl-D-erythritol + ADP (R05634, EC 2.7.1.148). Catalysed by 4-diphosphocytidyl-2-C-methyl-D-erythritol kinase: ispE (MGAD_31210).
(5) 2-Phospho-4-(cytidine 5'-diphospho)-2-C-methyl-D-erythritol <=> 2-C-Methyl-D-erythritol 2,4-cyclodiphosphate. 2-Phospho-4-(cytidine 5'-diphospho)-2-C-methyl-D-erythritol <=> 2-C-Methyl-D-erythritol 2,4-cyclodiphosphate + CMP (R05637, EC 4.6.1.12). Catalysed by 2-C-methyl-D-erythritol 2,4-cyclodiphosphate synthase: ispF (MGAD_37910).
(6) 2-C-Methyl-D-erythritol 2,4-cyclodiphosphate <=> 1-Hydroxy-2-methyl-2-butenyl 4-diphosphate. 2-C-Methyl-D-erythritol 2,4-cyclodiphosphate + 2 Reduced ferredoxin <=> 1-Hydroxy-2-methyl-2-butenyl 4-diphosphate + H2O + 2 Oxidized ferredoxin (R08689, EC 1.17.7.1). Catalysed by (E)-4-hydroxy-3-methylbut-2-enyl-diphosphate synthase: ispG (MGAD_16600). Alternatively: 1-Hydroxy-2-methyl-2-butenyl 4-diphosphate + H2O + Oxidized flavodoxin <=> 2-C-Methyl-D-erythritol 2,4-cyclodiphosphate + Reduced flavodoxin (R10859, EC 1.17.7.3). Catalysed by (E)-4-hydroxy-3-methylbut-2-enyl-diphosphate synthase: ispG.
(7) 1-Hydroxy-2-methyl-2-butenyl 4-diphosphate <=> Isopentenyl diphosphate. 1-Hydroxy-2-methyl-2-butenyl 4-diphosphate + 2 Reduced ferredoxin + 2 H+ <=> Isopentenyl diphosphate + 2 Oxidized ferredoxin + H2O (R05884, EC 1.17.7.4). Catalysed by 4-hydroxy-3-methylbut-2-en-1-yl diphosphate reductase: ispH (MGAD_52520).
(8) Isopentenyl diphosphate <=> Dimethylallyl diphosphate (R01123, EC 5.3.3.2). Catalysed by isopentenyl-diphosphate Delta-isomerase: fni (MGAD_17900), idi (MGAD_53590).

[Siroheme biosynthesis, glutamyl-tRNA => siroheme (module M00846, complete in this genome)]
(1) L-Glutamyl-tRNA(Glu) <=> (S)-4-Amino-5-oxopentanoate. L-Glutamyl-tRNA(Glu) + NADPH + H+ <=> (S)-4-Amino-5-oxopentanoate + tRNA(Glu) + NADP+ (R04109, EC 1.2.1.70). Catalysed by glutamyl-tRNA reductase: hemA (MGAD_49330).
(2) (S)-4-Amino-5-oxopentanoate <=> 5-Aminolevulinate. 5-Aminolevulinate <=> (S)-4-Amino-5-oxopentanoate (R02272, EC 5.4.3.8). Catalysed by glutamate-1-semialdehyde 2,1-aminomutase: hemL (MGAD_49490).
(3) 5-Aminolevulinate <=> Porphobilinogen. 2 5-Aminolevulinate <=> Porphobilinogen + 2 H2O (R00036, EC 4.2.1.24). Catalysed by porphobilinogen synthase: hemB (MGAD_49360).
(4) Porphobilinogen <=> Hydroxymethylbilane. 4 Porphobilinogen + H2O <=> Hydroxymethylbilane + 4 Ammonia (R00084, EC 2.5.1.61). Catalysed by hydroxymethylbilane synthase: hemC (MGAD_49340).
(5) Hydroxymethylbilane <=> Uroporphyrinogen III. Hydroxymethylbilane <=> Uroporphyrinogen III + H2O (R03165, EC 4.2.1.75). Catalysed by uroporphyrinogen-III synthase: MGAD_45910; uroporphyrinogen III methyltransferase / synthase: hemD (MGAD_49350).
(6) Uroporphyrinogen III <=> Precorrin 2. 2 S-Adenosyl-L-methionine + Uroporphyrinogen III <=> 2 S-Adenosyl-L-homocysteine + Precorrin 2 (R03194, EC 2.1.1.107). Catalysed by uroporphyrin-III C-methyltransferase / precorrin-2 dehydrogenase / sirohydrochlorin ferrochelatase: cobA (MGAD_16220); uroporphyrinogen III methyltransferase / synthase: hemD.
(7) Precorrin 2 <=> Sirohydrochlorin. Precorrin 2 + NAD+ <=> Sirohydrochlorin + NADH + H+ (R03947, EC 1.3.1.76). Catalysed by uroporphyrin-III C-methyltransferase / precorrin-2 dehydrogenase / sirohydrochlorin ferrochelatase: cobA.
(8) Sirohydrochlorin <=> Siroheme. Siroheme + 2 H+ <=> Fe2+ + Sirohydrochlorin (R02864, EC 4.99.1.4). Catalysed by uroporphyrin-III C-methyltransferase / precorrin-2 dehydrogenase / sirohydrochlorin ferrochelatase: cobA.

[Shikimate pathway, phosphoenolpyruvate + erythrose-4P => chorismate (module M00022, complete in this genome)]
(1) Phosphoenolpyruvate + D-Erythrose 4-phosphate <=> 2-Dehydro-3-deoxy-D-arabino-heptonate 7-phosphate. Phosphoenolpyruvate + D-Erythrose 4-phosphate + H2O <=> 2-Dehydro-3-deoxy-D-arabino-heptonate 7-phosphate + Orthophosphate (R01826, EC 2.5.1.54). Catalysed by 3-deoxy-7-phosphoheptulonate synthase: aroG (MGAD_04570).
(2) 2-Dehydro-3-deoxy-D-arabino-heptonate 7-phosphate <=> 3-Dehydroquinate. 2-Dehydro-3-deoxy-D-arabino-heptonate 7-phosphate <=> 3-Dehydroquinate + Orthophosphate (R03083, EC 4.2.3.4). Catalysed by 3-dehydroquinate synthase: aroB (MGAD_12840).
(3) 3-Dehydroquinate <=> 3-Dehydroshikimate. 3-Dehydroquinate <=> 3-Dehydroshikimate + H2O (R03084, EC 4.2.1.10). Catalysed by 3-dehydroquinate dehydratase II: aroQ (MGAD_12830).
(4) 3-Dehydroshikimate <=> Shikimate. Shikimate + NADP+ <=> 3-Dehydroshikimate + NADPH + H+ (R02413, EC 1.1.1.25). Catalysed by shikimate dehydrogenase: MGAD_31430.
(5) Shikimate <=> Shikimate 3-phosphate. ATP + Shikimate <=> ADP + Shikimate 3-phosphate (R02412, EC 2.7.1.71). Catalysed by shikimate kinase: aroK_2 (MGAD_12850).
(6) Shikimate 3-phosphate <=> 5-O-(1-Carboxyvinyl)-3-phosphoshikimate. Phosphoenolpyruvate + Shikimate 3-phosphate <=> Orthophosphate + 5-O-(1-Carboxyvinyl)-3-phosphoshikimate (R03460, EC 2.5.1.19). Catalysed by 3-phosphoshikimate 1-carboxyvinyltransferase: aroA (MGAD_24860).
(7) 5-O-(1-Carboxyvinyl)-3-phosphoshikimate <=> Chorismate. 5-O-(1-Carboxyvinyl)-3-phosphoshikimate <=> Chorismate + Orthophosphate (R01714, EC 4.2.3.5). Catalysed by chorismate synthase: aroC (MGAD_12860).

[Glyoxylate cycle (module M00012, complete in this genome)]
(1) Acetyl-CoA + Oxaloacetate <=> Citrate. Citrate + CoA <=> Acetyl-CoA + H2O + Oxaloacetate (R00351, EC 2.3.3.1). Catalysed by citrate synthase: gltA (MGAD_34590), citA (MGAD_34620).
(2) Citrate <=> cis-Aconitate. Citrate <=> cis-Aconitate + H2O (R01325, EC 4.2.1.3). Catalysed by aconitate hydratase: acnA (MGAD_11780).
(3) cis-Aconitate <=> Isocitrate. Isocitrate <=> cis-Aconitate + H2O (R01900, EC 4.2.1.3). Catalysed by aconitate hydratase: acnA.
(4) Isocitrate <=> Glyoxylate. Isocitrate <=> Succinate + Glyoxylate (R00479, EC 4.1.3.1). Catalysed by isocitrate/methylisocitrate lyase: aceA_1 (MGAD_09210), aceA_2 (MGAD_48940).
(5) Acetyl-CoA + Glyoxylate <=> (S)-Malate. (S)-Malate + CoA <=> Acetyl-CoA + H2O + Glyoxylate (R00472, EC 2.3.3.9). Catalysed by malate synthase: glcB (MGAD_07620).
(6) (S)-Malate <=> Oxaloacetate. (S)-Malate + NAD+ <=> Oxaloacetate + NADH + H+ (R00342, EC 1.1.1.37). Catalysed by malate dehydrogenase: mdh (MGAD_54190).

[Threonine biosynthesis, aspartate => homoserine => threonine (module M00018, complete in this genome)]
(1) L-Aspartate <=> 4-Phospho-L-aspartate. ATP + L-Aspartate <=> ADP + 4-Phospho-L-aspartate (R00480, EC 2.7.2.4). Catalysed by aspartate kinase: ask (MGAD_39200).
(2) 4-Phospho-L-aspartate <=> L-Aspartate 4-semialdehyde. L-Aspartate 4-semialdehyde + Orthophosphate + NADP+ <=> 4-Phospho-L-aspartate + NADPH + H+ (R02291, EC 1.2.1.11). Catalysed by aspartate-semialdehyde dehydrogenase: asd (MGAD_39190).
(3) L-Aspartate 4-semialdehyde <=> L-Homoserine. L-Homoserine + NAD+ <=> L-Aspartate 4-semialdehyde + NADH + H+ (R01773, EC 1.1.1.3). Catalysed by homoserine dehydrogenase: MGAD_55280. Alternatively: L-Homoserine + NADP+ <=> L-Aspartate 4-semialdehyde + NADPH + H+ (R01775, EC 1.1.1.3). Catalysed by homoserine dehydrogenase: MGAD_55280.
(4) L-Homoserine <=> O-Phospho-L-homoserine. ATP + L-Homoserine <=> ADP + O-Phospho-L-homoserine (R01771, EC 2.7.1.39). Catalysed by homoserine kinase: thrB (MGAD_55300).
(5) O-Phospho-L-homoserine <=> L-Threonine. O-Phospho-L-homoserine + H2O <=> L-Threonine + Orthophosphate (R01466, EC 4.2.3.1). Catalysed by threonine synthase: thrC (MGAD_55290).

[Lycopene biosynthesis, geranylgeranyl-PP => lycopene (module M00097, complete in this genome)]
(1) Geranylgeranyl diphosphate <=> Prephytoene diphosphate. 2 Geranylgeranyl diphosphate <=> Diphosphate + Prephytoene diphosphate (R02065, EC 2.5.1.32). Catalysed by 15-cis-phytoene synthase: MGAD_53530.
(2) Prephytoene diphosphate <=> 15-cis-Phytoene. Prephytoene diphosphate <=> Diphosphate + 15-cis-Phytoene (R04218, EC 2.5.1.32). Catalysed by 15-cis-phytoene synthase: MGAD_53530.
(3) 15-cis-Phytoene <=> 15,9'-dicis-Phytofluene. Reaction R09653. No gene is listed for this step.
(4) 15,9'-dicis-Phytofluene <=> 9,15,9'-tricis-zeta-Carotene. Reaction R09654. No gene is listed for this step.
(5) 9,15,9'-tricis-zeta-Carotene <=> 9,9'-dicis-zeta-Carotene. Reaction R09655. No gene is listed for this step.
(6) 9,9'-dicis-zeta-Carotene <=> 7,9,9'-tricis-Neurosporene. Reaction R09656. No gene is listed for this step.
(7) 7,9,9'-tricis-Neurosporene <=> 7,9,7',9'-tetracis-Lycopene. Reaction R09658. No gene is listed for this step.
(8) 7,9,7',9'-tetracis-Lycopene <=> Lycopene. Reaction R07512. No gene is listed for this step.
(9) From the product of step 2: 15-cis-Phytoene <=> all-trans-Phytofluene. 15-cis-Phytoene + Acceptor <=> all-trans-Phytofluene + Reduced acceptor (R09692, EC 1.3.99.28, 1.3.99.29, 1.3.99.31). Catalysed by phytoene desaturase: MGAD_53520.
(10) all-trans-Phytofluene <=> all-trans-zeta-Carotene. all-trans-Phytofluene + Acceptor <=> all-trans-zeta-Carotene + Reduced acceptor (R04787, EC 1.3.99.28, 1.3.99.29, 1.3.99.31). Catalysed by phytoene desaturase: MGAD_53520.
(11) all-trans-zeta-Carotene <=> all-trans-Neurosporene. all-trans-zeta-Carotene + Reduced acceptor + Oxygen <=> all-trans-Neurosporene + 2 H2O + Acceptor (R04798, EC 1.3.99.26, 1.3.99.28, 1.3.99.31). Catalysed by phytoene desaturase: MGAD_53520.
(12) all-trans-Neurosporene <=> Lycopene. all-trans-Neurosporene + Reduced acceptor + Oxygen <=> Lycopene + Acceptor + 2 H2O (R04800, EC 1.3.99.26, 1.3.99.31). Catalysed by phytoene desaturase: MGAD_53520.

[Ornithine-ammonia cycle (module M00978, complete in this genome)]
(1) Ammonia <=> L-Glutamine. ATP + L-Glutamate + Ammonia <=> ADP + Orthophosphate + L-Glutamine (R00253, EC 6.3.1.2). Catalysed by glutamine synthetase: glnA_1 (MGAD_04040), glnA_2 (MGAD_04120), glnA_3 (MGAD_08360), MGAD_16420, glnT (MGAD_39230), glnN (MGAD_58450).
(2) L-Glutamine <=> Carbamoyl phosphate. 2 ATP + L-Glutamine + HCO3- + H2O <=> 2 ADP + Orthophosphate + L-Glutamate + Carbamoyl phosphate (R00575, EC 6.3.5.5). Catalysed by carbamoyl-phosphate synthase large subunit: carB (MGAD_12580); carbamoyl-phosphate synthase small subunit: carA (MGAD_12590).
(3) Carbamoyl phosphate <=> L-Citrulline. Carbamoyl phosphate + L-Ornithine <=> Orthophosphate + L-Citrulline (R01398, EC 2.1.3.3). Catalysed by ornithine carbamoyltransferase: argF (MGAD_05880), arcB (MGAD_22400).
(4) L-Citrulline <=> N-(L-Arginino)succinate. ATP + L-Citrulline + L-Aspartate <=> AMP + Diphosphate + N-(L-Arginino)succinate (R01954, EC 6.3.4.5). Catalysed by argininosuccinate synthase: argG (MGAD_05900).
(5) N-(L-Arginino)succinate <=> L-Arginine. N-(L-Arginino)succinate <=> Fumarate + L-Arginine (R01086, EC 4.3.2.1). Catalysed by argininosuccinate lyase: argH (MGAD_05910).
(6) L-Arginine <=> CO2 + Ammonia. L-Arginine + 2 H2O <=> L-Ornithine + CO2 + 2 Ammonia (R13308, EC 3.5.3.27). Catalysed by arginine dihydrolase: MGAD_28210.

[Pantothenate biosynthesis, valine/L-aspartate => pantothenate (module M00119, complete in this genome)]
(1) L-Valine <=> 3-Methyl-2-oxobutanoic acid. Reaction R01214 (ilvE), as in step 5 of module M00019.
(2) 3-Methyl-2-oxobutanoic acid <=> 2-Dehydropantoate. 5,10-Methylenetetrahydrofolate + 3-Methyl-2-oxobutanoic acid + H2O <=> Tetrahydrofolate + 2-Dehydropantoate (R01226, EC 2.1.2.11). Catalysed by 3-methyl-2-oxobutanoate hydroxymethyltransferase: panB_1 (MGAD_04000), panB_2 (MGAD_32470).
(3) 2-Dehydropantoate <=> (R)-Pantoate. (R)-Pantoate + NADP+ <=> 2-Dehydropantoate + NADPH + H+ (R02472, EC 1.1.1.169). Catalysed by 2-dehydropantoate 2-reductase: MGAD_13190, MGAD_31650.
(4) New starting compound: L-Aspartate <=> beta-Alanine. L-Aspartate <=> beta-Alanine + CO2 (R00489, EC 4.1.1.11, 4.1.1.15). Catalysed by aspartate 1-decarboxylase: panD (MGAD_38140); glutamate decarboxylase: MGAD_26810.
(5) (R)-Pantoate + beta-Alanine <=> Pantothenate. ATP + (R)-Pantoate + beta-Alanine <=> AMP + Diphosphate + Pantothenate (R02473, EC 6.3.2.1). Catalysed by pantoate--beta-alanine ligase: panC (MGAD_38150).

[Leucine biosynthesis, 2-oxoisovalerate => 2-oxoisocaproate (module M00432, complete in this genome)]
(1) 3-Methyl-2-oxobutanoic acid + Acetyl-CoA <=> alpha-Isopropylmalate. alpha-Isopropylmalate + CoA <=> Acetyl-CoA + 3-Methyl-2-oxobutanoic acid + H2O (R01213, EC 2.3.3.13). Catalysed by 2-isopropylmalate synthase: leuA (MGAD_39290).
(2) alpha-Isopropylmalate <=> (2R,3S)-3-Isopropylmalate. alpha-Isopropylmalate <=> 2-Isopropylmaleate + H2O (R03968, EC 4.2.1.33). Catalysed by 3-isopropylmalate/(R)-2-methylmalate dehydratase large subunit: leuC (MGAD_18230); 3-isopropylmalate/(R)-2-methylmalate dehydratase small subunit: leuD (MGAD_18220). Then: (2R,3S)-3-Isopropylmalate <=> 2-Isopropylmaleate + H2O (R04001, EC 4.2.1.33). Catalysed by 3-isopropylmalate/(R)-2-methylmalate dehydratase large subunit: leuC; 3-isopropylmalate/(R)-2-methylmalate dehydratase small subunit: leuD.
(3) (2R,3S)-3-Isopropylmalate => 4-Methyl-2-oxopentanoate. (2R,3S)-3-Isopropylmalate + NAD+ <=> (2S)-2-Isopropyl-3-oxosuccinate + NADH + H+ (R04426, EC 1.1.1.85). Catalysed by 3-isopropylmalate dehydrogenase: leuB (MGAD_18300). Then: 4-Methyl-2-oxopentanoate + CO2 <=> (2S)-2-Isopropyl-3-oxosuccinate (R01652). Non-enzymatic.

[dTDP-L-Rha biosynthesis, Glc-1P => dTDP-L-Rha (module M00793, complete in this genome)]
(1) D-Glucose 1-phosphate <=> dTDP-glucose. dTTP + D-Glucose 1-phosphate <=> Diphosphate + dTDP-glucose (R02328, EC 2.7.7.24). Catalysed by glucose-1-phosphate thymidylyltransferase: rmlA (MGAD_47270).
(2) dTDP-glucose <=> dTDP-4-oxo-6-deoxy-D-glucose. dTDP-glucose <=> dTDP-4-oxo-6-deoxy-D-glucose + H2O (R06513, EC 4.2.1.46). Catalysed by dTDP-glucose 4,6-dehydratase: rmlB (MGAD_27350).
(3) dTDP-4-oxo-6-deoxy-D-glucose <=> dTDP-4-dehydro-beta-L-rhamnose (R06514, EC 5.1.3.13). Catalysed by dTDP-4-dehydrorhamnose 3,5-epimerase: rmlC (MGAD_27360).
(4) dTDP-4-dehydro-beta-L-rhamnose <=> dTDP-L-rhamnose. dTDP-L-rhamnose + NADP+ <=> dTDP-4-dehydro-beta-L-rhamnose + NADPH + H+ (R02777, EC 1.1.1.133). Catalysed by dTDP-4-dehydrorhamnose reductase: rmlD (MGAD_25300).

[C10-C20 isoprenoid biosynthesis, bacteria (module M00364, complete in this genome)]
(1) Dimethylallyl diphosphate + Isopentenyl diphosphate <=> Geranyl diphosphate. Dimethylallyl diphosphate + Isopentenyl diphosphate <=> Diphosphate + Geranyl diphosphate (R01658, EC 2.5.1.1). Catalysed by geranylgeranyl diphosphate synthase, type I: MGAD_04610, MGAD_53510; geranylgeranyl diphosphate synthase, type II: MGAD_27090.
(2) Geranyl diphosphate + Isopentenyl diphosphate <=> trans,trans-Farnesyl diphosphate. Geranyl diphosphate + Isopentenyl diphosphate <=> Diphosphate + trans,trans-Farnesyl diphosphate (R02003, EC 2.5.1.10). Catalysed by geranylgeranyl diphosphate synthase, type I: MGAD_04610, MGAD_53510; geranylgeranyl diphosphate synthase, type II: MGAD_27090.
(3) trans,trans-Farnesyl diphosphate + Isopentenyl diphosphate <=> Geranylgeranyl diphosphate. trans,trans-Farnesyl diphosphate + Isopentenyl diphosphate <=> Diphosphate + Geranylgeranyl diphosphate (R02061, EC 2.5.1.29). Catalysed by geranylgeranyl diphosphate synthase, type I: MGAD_04610, MGAD_53510; geranylgeranyl diphosphate synthase, type II: MGAD_27090.

[Ergothioneine biosynthesis, bacteria, histidine => ergothioneine (module M01062, complete in this genome)]
(1) L-Glutamate + L-Cysteine => gamma-L-Glutamyl-L-cysteine. ATP + L-Glutamate + L-Cysteine <=> ADP + Orthophosphate + gamma-L-Glutamyl-L-cysteine (R00894, EC 6.3.2.2). Catalysed by glutamate---cysteine ligase: egtA (MGAD_39100).
(2) New starting compound: L-Histidine => Hercynine. L-Histidine + 3 S-Adenosyl-L-methionine + H+ <=> Hercynine + 3 S-Adenosyl-L-homocysteine (R01169, EC 2.1.1.44). Catalysed by L-histidine Nalpha-methyltransferase: egtD (MGAD_39070).
(3) gamma-L-Glutamyl-L-cysteine + Hercynine => gamma-L-Glutamyl-S-(hercyn-2-yl)-L-cysteine S-oxide. Hercynine + gamma-L-Glutamyl-L-cysteine + Oxygen <=> gamma-L-Glutamyl-S-(hercyn-2-yl)-L-cysteine S-oxide + H2O (R11013, EC 1.14.99.50). Catalysed by gamma-glutamyl hercynylcysteine S-oxide synthase: egtB (MGAD_39090).
(4) gamma-L-Glutamyl-S-(hercyn-2-yl)-L-cysteine S-oxide => S-(Hercyn-2-yl)-L-cysteine S-oxide. gamma-L-Glutamyl-S-(hercyn-2-yl)-L-cysteine S-oxide + H2O <=> S-(Hercyn-2-yl)-L-cysteine S-oxide + L-Glutamate (R11021, EC 3.5.1.118). Catalysed by gamma-glutamyl hercynylcysteine S-oxide hydrolase: egtC (MGAD_39080).
(5) S-(Hercyn-2-yl)-L-cysteine S-oxide => Ergothioneine. S-(Hercyn-2-yl)-L-cysteine S-oxide + Reduced acceptor <=> Ergothioneine + Pyruvate + Ammonia + Acceptor (R11023, EC 4.4.1.36). Catalysed by hercynylcysteine S-oxide lyase: egtE (MGAD_39060).

[Heme biosynthesis, plants and bacteria, glutamate => heme (module M00121, partly present)]
(1) L-Glutamate <=> L-Glutamyl-tRNA(Glu). tRNA(Glu) + L-Glutamate + ATP <=> L-Glutamyl-tRNA(Glu) + Diphosphate + AMP (R05578, EC 6.1.1.17). Catalysed by glutamyl-tRNA synthetase: gltX_1 (MGAD_18250), gltX_2 (MGAD_39710).
(2) L-Glutamyl-tRNA(Glu) <=> (S)-4-Amino-5-oxopentanoate. Reaction R04109 (hemA), as in step 1 of module M00846.
(3) (S)-4-Amino-5-oxopentanoate <=> 5-Aminolevulinate. Reaction R02272 (hemL), as in step 2 of module M00846.
(4) 5-Aminolevulinate <=> Porphobilinogen. Reaction R00036 (hemB), as in step 3 of module M00846.
(5) Porphobilinogen <=> Hydroxymethylbilane. Reaction R00084 (hemC), as in step 4 of module M00846.
(6) Hydroxymethylbilane <=> Uroporphyrinogen III. Reaction R03165 (MGAD_45910, hemD), as in step 5 of module M00846.
(7) Uroporphyrinogen III <=> Coproporphyrinogen III. Uroporphyrinogen III <=> Coproporphyrinogen III + 4 CO2 (R03197, EC 4.1.1.37). Catalysed by uroporphyrinogen decarboxylase: hemE (MGAD_14470).
(8) Coproporphyrinogen III <=> Protoporphyrinogen IX. Reaction R03220 or R06895. No gene is listed for this step.
(9) Protoporphyrinogen IX <=> Protoporphyrin. Protoporphyrinogen IX + 3 Oxygen <=> Protoporphyrin + 3 Hydrogen peroxide (R03222, EC 1.3.3.4). Catalysed by protoporphyrinogen/coproporphyrinogen III oxidase: hemG (MGAD_14460).
(10) Protoporphyrin <=> Heme. Protoporphyrin + Fe2+ <=> Heme + 2 H+ (R00310, EC 4.98.1.1). Catalysed by protoporphyrin/coproporphyrin ferrochelatase: hemH (MGAD_11670).

[Riboflavin biosynthesis, plants and bacteria, GTP => riboflavin/FMN/FAD (module M00125, partly present)]
(1) GTP <=> 2,5-Diamino-6-(5-phospho-D-ribosylamino)pyrimidin-4(3H)-one. GTP + 4 H2O <=> Formate + 2,5-Diamino-6-(5-phospho-D-ribosylamino)pyrimidin-4(3H)-one + 2 Orthophosphate (R00425, EC 3.5.4.25). Catalysed by 3,4-dihydroxy 2-butanone 4-phosphate synthase / GTP cyclohydrolase II: MGAD_00170, ribAB (MGAD_12320), ribA1 (MGAD_58800).
(2) 2,5-Diamino-6-(5-phospho-D-ribosylamino)pyrimidin-4(3H)-one <=> 5-Amino-6-(5'-phosphoribosylamino)uracil. 2,5-Diamino-6-(5-phospho-D-ribosylamino)pyrimidin-4(3H)-one + H2O <=> 5-Amino-6-(5'-phosphoribosylamino)uracil + Ammonia (R03459, EC 3.5.4.26). Catalysed by diaminohydroxyphosphoribosylaminopyrimidine deaminase / 5-amino-6-(5-phosphoribosylamino)uracil reductase: ribD (MGAD_12400).
(3) 5-Amino-6-(5'-phosphoribosylamino)uracil <=> 5-Amino-6-(5'-phospho-D-ribitylamino)uracil. 5-Amino-6-(5'-phospho-D-ribitylamino)uracil + NADP+ <=> 5-Amino-6-(5'-phosphoribosylamino)uracil + NADPH + H+ (R03458, EC 1.1.1.193). Catalysed by diaminohydroxyphosphoribosylaminopyrimidine deaminase / 5-amino-6-(5-phosphoribosylamino)uracil reductase: ribD.
(4) 5-Amino-6-(5'-phospho-D-ribitylamino)uracil <=> 5-Amino-6-(1-D-ribitylamino)uracil. Reaction R07280. No gene is listed for this step.
(5) New starting compound: D-Ribulose 5-phosphate <=> L-3,4-Dihydroxybutan-2-one 4-phosphate. D-Ribulose 5-phosphate <=> L-3,4-Dihydroxybutan-2-one 4-phosphate + Formate (R07281, EC 4.1.99.12). Catalysed by 3,4-dihydroxy 2-butanone 4-phosphate synthase: MGAD_00170; 3,4-dihydroxy 2-butanone 4-phosphate synthase / GTP cyclohydrolase II: MGAD_00170, ribAB, ribA1.
(6) 5-Amino-6-(1-D-ribitylamino)uracil + L-3,4-Dihydroxybutan-2-one 4-phosphate <=> 6,7-Dimethyl-8-(D-ribityl)lumazine. 5-Amino-6-(1-D-ribitylamino)uracil + L-3,4-Dihydroxybutan-2-one 4-phosphate <=> 6,7-Dimethyl-8-(D-ribityl)lumazine + 2 H2O + Orthophosphate (R04457, EC 2.5.1.78). Catalysed by 6,7-dimethyl-8-ribityllumazine synthase: ribH (MGAD_12310).
(7) 6,7-Dimethyl-8-(D-ribityl)lumazine <=> Riboflavin. 2 6,7-Dimethyl-8-(D-ribityl)lumazine <=> Riboflavin + 5-Amino-6-(1-D-ribitylamino)uracil (R00066, EC 2.5.1.9). Catalysed by riboflavin synthase: ribE (MGAD_12330).
(8) Riboflavin <=> FMN. ATP + Riboflavin <=> ADP + FMN (R00549, EC 2.7.1.26). Catalysed by riboflavin kinase / FMN adenylyltransferase: ribF (MGAD_15950).
(9) FMN <=> FAD. ATP + FMN <=> Diphosphate + FAD (R00161, EC 2.7.7.2). Catalysed by riboflavin kinase / FMN adenylyltransferase: ribF.

[Menaquinone biosynthesis, chorismate (+ polyprenyl-PP) => menaquinol (module M00116, partly present)]
(1) Chorismate <=> Isochorismate (R01717, EC 5.4.4.2). Catalysed by isochorismate synthase: entC (MGAD_24670).
(2) Isochorismate <=> 2-Succinyl-5-enolpyruvyl-6-hydroxy-3-cyclohexene-1-carboxylate. Isochorismate + 2-Oxoglutarate <=> 2-Succinyl-5-enolpyruvyl-6-hydroxy-3-cyclohexene-1-carboxylate + CO2 (R08165, EC 2.2.1.9). Catalysed by 2-succinyl-5-enolpyruvyl-6-hydroxy-3-cyclohexene-1-carboxylate synthase: menD (MGAD_50220).
(3) 2-Succinyl-5-enolpyruvyl-6-hydroxy-3-cyclohexene-1-carboxylate <=> (1R,6R)-6-Hydroxy-2-succinylcyclohexa-2,4-diene-1-carboxylate. Reaction R08166. No gene is listed for this step.
(4) (1R,6R)-6-Hydroxy-2-succinylcyclohexa-2,4-diene-1-carboxylate <=> 2-Succinylbenzoate. 2-Succinylbenzoate + H2O <=> (1R,6R)-6-Hydroxy-2-succinylcyclohexa-2,4-diene-1-carboxylate (R04031, EC 4.2.1.113). Catalysed by o-succinylbenzoate synthase: menC (MGAD_50140).
(5) 2-Succinylbenzoate <=> 2-Succinylbenzoyl-CoA. ATP + 2-Succinylbenzoate + CoA <=> AMP + Diphosphate + 2-Succinylbenzoyl-CoA (R04030, EC 6.2.1.26). Catalysed by o-succinylbenzoate---CoA ligase: MGAD_49880.
(6) 2-Succinylbenzoyl-CoA <=> 1,4-Dihydroxy-2-naphthoyl-CoA. 2-Succinylbenzoyl-CoA <=> 1,4-Dihydroxy-2-naphthoyl-CoA + H2O (R07263, EC 4.1.3.36). Catalysed by naphthoate synthase: menB (MGAD_49920).
(7) 1,4-Dihydroxy-2-naphthoyl-CoA <=> 1,4-Dihydroxy-2-naphthoate. 1,4-Dihydroxy-2-naphthoyl-CoA + H2O <=> 1,4-Dihydroxy-2-naphthoate + CoA (R07262, EC 3.1.2.28). Catalysed by 1,4-dihydroxy-2-naphthoyl-CoA hydrolase: MGAD_07720, MGAD_08910.
(8) 1,4-Dihydroxy-2-naphthoate + all-trans-Polyprenyl diphosphate <=> Demethylmenaquinol. all-trans-Polyprenyl diphosphate + 1,4-Dihydroxy-2-naphthoate <=> Demethylmenaquinol + Diphosphate + CO2 (R10757, EC 2.5.1.74). Catalysed by 1,4-dihydroxy-2-naphthoate polyprenyltransferase: menA (MGAD_49660).
(9) Demethylmenaquinol <=> Menaquinol. Demethylmenaquinol + S-Adenosyl-L-methionine <=> Menaquinol + S-Adenosyl-L-homocysteine (R09736, EC 2.1.1.163). Catalysed by demethylmenaquinone methyltransferase / 2-methoxy-6-polyprenyl-1,4-benzoquinol methylase: menG (MGAD_50270).

[Lysine biosynthesis, DAP aminotransferase pathway, aspartate => lysine (module M00527, partly present)]
(1) L-Aspartate <=> 4-Phospho-L-aspartate. Reaction R00480 (ask), as in step 1 of module M00018.
(2) 4-Phospho-L-aspartate <=> L-Aspartate 4-semialdehyde. Reaction R02291 (asd), as in step 2 of module M00018.
(3) L-Aspartate 4-semialdehyde <=> (2S,4S)-4-Hydroxy-2,3,4,5-tetrahydrodipicolinate. L-Aspartate 4-semialdehyde + Pyruvate <=> (2S,4S)-4-Hydroxy-2,3,4,5-tetrahydrodipicolinate + H2O (R10147, EC 4.3.3.7). Catalysed by 4-hydroxy-tetrahydrodipicolinate synthase: dapA (MGAD_15680), MGAD_19760, MGAD_31640.
(4) (2S,4S)-4-Hydroxy-2,3,4,5-tetrahydrodipicolinate <=> 2,3,4,5-Tetrahydrodipicolinate. 2,3,4,5-Tetrahydrodipicolinate + NAD+ + H2O <=> (2S,4S)-4-Hydroxy-2,3,4,5-tetrahydrodipicolinate + NADH + H+ (R04198, EC 1.17.1.8). Catalysed by 4-hydroxy-tetrahydrodipicolinate reductase: dapB_3 (MGAD_15860), dapB_4 (MGAD_20050). Alternatively: 2,3,4,5-Tetrahydrodipicolinate + NADP+ + H2O <=> (2S,4S)-4-Hydroxy-2,3,4,5-tetrahydrodipicolinate + NADPH + H+ (R04199, EC 1.17.1.8). Catalysed by 4-hydroxy-tetrahydrodipicolinate reductase: dapB_3, dapB_4.
(5) 2,3,4,5-Tetrahydrodipicolinate <=> LL-2,6-Diaminoheptanedioate. Reaction R07613. No gene is listed for this step.
(6) LL-2,6-Diaminoheptanedioate <=> meso-2,6-Diaminoheptanedioate (R02735, EC 5.1.1.7). Catalysed by diaminopimelate epimerase: dapF (MGAD_15190).
(7) meso-2,6-Diaminoheptanedioate <=> L-Lysine. meso-2,6-Diaminoheptanedioate <=> L-Lysine + CO2 (R00451, EC 4.1.1.20). Catalysed by diaminopimelate decarboxylase: lysA_1 (MGAD_07210), lysA_2 (MGAD_55270).

[Tryptophan biosynthesis, chorismate => tryptophan (module M00023, partly present)]
(1) Chorismate <=> Anthranilate. Chorismate + Ammonia <=> Anthranilate + Pyruvate + H2O (R00985, EC 4.1.3.27). Catalysed by anthranilate synthase component I: trpE (MGAD_10990). Alternatively: Chorismate + L-Glutamine <=> Anthranilate + Pyruvate + L-Glutamate (R00986, EC 4.1.3.27). Catalysed by anthranilate synthase component I: trpE.
(2) Anthranilate <=> N-(5-Phospho-D-ribosyl)anthranilate. Reaction R01073. No gene is listed for this step.
(3) N-(5-Phospho-D-ribosyl)anthranilate <=> 1-(2-Carboxyphenylamino)-1-deoxy-D-ribulose 5-phosphate (R03509, EC 5.3.1.24). Catalysed by phosphoribosyl isomerase A: priA_1.
(4) 1-(2-Carboxyphenylamino)-1-deoxy-D-ribulose 5-phosphate <=> Indoleglycerol phosphate. 1-(2-Carboxyphenylamino)-1-deoxy-D-ribulose 5-phosphate <=> Indoleglycerol phosphate + CO2 + H2O (R03508, EC 4.1.1.48). Catalysed by indole-3-glycerol phosphate synthase: trpC (MGAD_10970).
(5) Indoleglycerol phosphate <=> L-Tryptophan. L-Serine + Indoleglycerol phosphate <=> L-Tryptophan + D-Glyceraldehyde 3-phosphate + H2O (R02722, EC 4.2.1.20). Catalysed by tryptophan synthase alpha chain: trpA (MGAD_10950); tryptophan synthase beta chain: trpB (MGAD_10960).

[Trehalose biosynthesis, D-glucose-1P => trehalose (module M00565, partly present)]
(1) D-Glucose 1-phosphate <=> ADP-glucose. ATP + D-Glucose 1-phosphate <=> Diphosphate + ADP-glucose (R00948, EC 2.7.7.27). Catalysed by glucose-1-phosphate adenylyltransferase: glgC (MGAD_53830).
(2) ADP-glucose <=> Amylose. Reaction R02421. No gene is listed for this step.
(3) Amylose <=> Starch (R02110, EC 2.4.1.18). Catalysed by 1,4-alpha-glucan branching enzyme: glgB (MGAD_55610); 1,4-alpha-glucan branching enzyme: MGAD_18700.
(4) Starch <=> Maltodextrin. Starch + n H2O <=> (n+1) Maltodextrin (R11261, EC 3.2.1.68). Catalysed by isoamylase: glgX_1 (MGAD_11330), glgX_2 (MGAD_41730).
(5) Maltodextrin <=> 1-alpha-D-[(1->4)-alpha-D-Glucosyl](n-1)-alpha-D-glucopyranoside (R01824, EC 5.4.99.15). Catalysed by (1->4)-alpha-D-glucan 1-alpha-D-glucosylmutase: treY (MGAD_11340).
